AGORA 1.03 Clostridium saccharoperbutylacetonicum N1-4(HMT): Heme synthesis
Organism: Clostridium saccharoperbutylacetonicum N1-4(HMT)
5 reactions and 6 genes.

reaction | equation | compartment | EC | gene rule | PMID
CPPPGO: Coproporphyrinogen Oxidase (O2 Required) | Coproporphyrinogen III + 2 H+ + O2 → 2 CO2 + 2 H2O + Protoporphyrinogen IX | cytosol | 1.3.3.3 | g.32397.CDS.195 or g.32397.CDS.2964 | -
G1SAT: glutamate-1-semialdehyde aminotransferase | L-Glutamate 1-semialdehyde ⇌ 5-Amino-4-oxopentanoate | cytosol | 5.4.3.8 | g.32397.CDS.1282 | -
PPBNGS: Porphobilinogen Synthase | 2 5-Amino-4-oxopentanoate → 2 H2O + H+ + Porphobilinogen | cytosol | 4.2.1.24 | g.32397.CDS.1011 | -
HMBS: Hydroxymethylbilane Synthase | H2O + 4 Porphobilinogen → Hydroxymethylbilane + 4 Ammonium | cytosol | 2.5.1.61, 4.3.1.8 | g.32397.CDS.1797 | -
UPP3S: Uroporphyrinogen-Iii Synthase | Hydroxymethylbilane → H2O + Uroporphyrinogen III | cytosol | 4.2.1.75 | g.32397.CDS.1118 | -